One subsystem of Path2Models BMID000000140666, a genome-scale metabolic model of Kribbella flavida (strain DSM 17836 / JCM 10339 / NBRC 14399): 12 reactions and 9 genes.
The model assigns no subsystems; reactions are grouped by the KEGG pathway of their KEGG reaction, so a group may be only a fragment of its pathway. Arrows are two-way because the pipeline did not curate directions.

1. 4-carboxymethylenebut-2-en-4-olide lactonohydrolase, EC 3.1.1.45
   H2O + trans-dienelactone <=> H(+) + maleylacetate  (intracellular)
   Genes: Kfla_3733 or Kfla_6971 or MetaCyc_GI0F_1958_MONOMER or MetaCyc_GI0F_7035_MONOMER or MetaCyc_GI0F_3770_MONOMER

2. 4-Carboxymethylenebut-2-en-4-olide lactonohydrolase, EC 3.1.1.45
   H2O + 4-carboxylatomethylenebut-2-en-4-olide <=> H(+) + maleylacetate  (intracellular)
   Genes: Kfla_3733 or Kfla_6971 or MetaCyc_GI0F_1958_MONOMER or MetaCyc_GI0F_7035_MONOMER or MetaCyc_GI0F_3770_MONOMER

3. 1,3,4,6-tetrachloro-1,4-cyclohexadiene chlorohydrolase, EC 3.8.1.5
   H2O + (3R,6R)-1,3,4,6-tetrachlorocyclohexa-1,4-diene <=> H(+) + 2,4,5-trichlorocyclohexa-2,5-dien-1-ol + Cl(-)  (intracellular)
   Genes: Kfla_1983

4. R05370, EC 3.8.1.5
   H2O + 2,4,5-trichlorocyclohexa-2,5-dien-1-ol <=> H(+) + Cl(-) + 2,5-dichloro-2,5-cyclohexadiene-1,4-diol  (intracellular)
   Genes: Kfla_1983

5. Chloroacetic acid halidohydrolase, EC 3.8.1.10, 3.8.1.2, 3.8.1.3, 3.8.1.9
   H(+) + glycolate + Cl(-) <=> chloroacetate + H2O  (intracellular)
   Genes: Kfla_0903 or Kfla_5120

6. beta-hexachlorocyclohexane halidohydrolase, EC 3.8.1.5
   H2O + beta-hexachlorocyclohexane <=> H(+) + Cl(-) + beta-2,3,4,5,6-Pentachlorocyclohexanol  (intracellular)
   Genes: Kfla_1983

7. beta-2,3,4,5,6-Pentachlorocyclohexanol halidohydrolase, EC 3.8.1.5
   H2O + beta-2,3,4,5,6-Pentachlorocyclohexanol <=> H(+) + Cl(-) + beta-2,3,5,6-Tetrachloro-1,4-cyclohexanediol  (intracellular)
   Genes: Kfla_1983

8. 4-carboxymethylenebut-2-en-4-olide lactonohydrolase, EC 3.1.1.45
   H2O + 2,5-dichloro-trans-dienelactone <=> H(+) + 2,5-dichloro-4-oxohex-2-enedioate(2-)  (intracellular)
   Genes: Kfla_3733 or Kfla_6971

9. benzene,NADH:oxygene 1,2-oxidoreductase, EC 1.14.12.3
   H(+) + NADH(2-) + benzene + dioxygen <=> cis-1,2-dihydrobenzene-1,2-diol + NAD(+)  (intracellular)
   Genes: Kfla_3280

10. R05511, EC 3.1.1.45
   H2O + cis-2-chloro-4-carboxylatomethylenebut-2-en-1,4-olide <=> H(+) + 2-chloromaleylacetate  (intracellular)
   Genes: Kfla_3733 or Kfla_6971

11. Protoanemonin lactonohydrolase, EC 3.1.1.45
   H2O + protoanemonin <=> H(+) + cis-Acetylacrylate  (intracellular)
   Genes: Kfla_3733 or Kfla_6971

12. 2,3,5-trichlorodienelactone lactonohydrolase, EC 3.1.1.45
   H2O + 2,3,5-Trichlorodienelactone <=> H(+) + 2,3,5-trichloromaleylacetic acid  (intracellular)
   Genes: Kfla_3733 or Kfla_6971

Genes: Kfla_3733, Kfla_6971, MetaCyc_GI0F_1958_MONOMER, MetaCyc_GI0F_7035_MONOMER, MetaCyc_GI0F_3770_MONOMER, Kfla_1983, Kfla_0903, Kfla_5120, Kfla_3280

Subsystem: Chlorocyclohexane and chlorobenzene degradation